Gut microbiome atlas model msp_0178: Transport
Organism: Ruminococcus sp. A254.MGS-254 & CAG:254 (metagenomic species pangenome msp_0178)
156 reactions.
The model file names no subsystems; reactions are grouped by the subsystem or pathway that their identifiers have in BiGG, VMH, KEGG or MetaCyc, so a group may be only a fragment of its pathway.

- Cl- [boundary] ⇌ Cl- [cytosol]. t_Cl, no gene assigned.
- Sulfate [boundary] ⇌ Sulfate [cytosol]. t_Sulfate, no gene assigned.
- Cu2+ [boundary] ⇌ Cu2+ [cytosol]. t_Cu2+, no gene assigned.
- Mg [boundary] ⇌ Mg [cytosol]. t_Mg, no gene assigned.
- Ca2+ [boundary] ⇌ Ca2+ [cytosol]. t_Ca2+, no gene assigned.
- NH3 [boundary] ⇌ NH3 [cytosol]. t_NH3, no gene assigned.
- H2O [boundary] ⇌ H2O [cytosol]. t_H2O, no gene assigned.
- Biomass [boundary] ⇌ Biomass [cytosol]. t_Biomass, no gene assigned.
- D-Lactate [boundary] ⇌ D-Lactate [cytosol]. t_D-Lactate, no gene assigned.
- Ethanol [boundary] ⇌ Ethanol [cytosol]. t_Ethanol, no gene assigned.
- Formate [boundary] ⇌ Formate [cytosol]. t_Formate, no gene assigned.
- H2 [boundary] ⇌ H2 [cytosol]. t_H2, no gene assigned.
- L-Lactate [boundary] ⇌ L-Lactate [cytosol]. t_L-Lactate, no gene assigned.
- Phosphate [boundary] ⇌ Phosphate [cytosol]. t_Phosphate, no gene assigned.
- Propionate [boundary] ⇌ Propionate [cytosol]. t_Propionate, no gene assigned.
- O2 [boundary] ⇌ O2 [cytosol]. t_O2, no gene assigned.
- D-Glucose [boundary] ⇌ D-Glucose [cytosol]. t_D-Glucose, no gene assigned.
- CO2 [boundary] ⇌ CO2 [cytosol]. t_CO2, no gene assigned.
- Acetate [boundary] ⇌ Acetate [cytosol]. t_Acetate, no gene assigned.
- Succinate [boundary] ⇌ Succinate [cytosol]. t_Succinate, no gene assigned.
- (S,S)-2,3-Butanediol [boundary] ⇌ (S,S)-2,3-Butanediol [cytosol]. t_(S,S)-2,3-Butanediol, no gene assigned.
- H2S [boundary] ⇌ H2S [cytosol]. t_H2S, no gene assigned.
- Fe2+ [boundary] ⇌ Fe2+ [cytosol]. t_Fe2, no gene assigned.
- fe3 [boundary] ⇌ fe3 [cytosol]. t_fe3, no gene assigned.
- Acetaldehyde [boundary] ⇌ Acetaldehyde [cytosol]. t_Acetaldehyde, no gene assigned.
- Adenosine [boundary] ⇌ Adenosine [cytosol]. t_Adenosine, no gene assigned.
- AMP [boundary] ⇌ AMP [cytosol]. t_AMP, no gene assigned.
- Amylotriose [boundary] ⇌ Amylotriose [cytosol]. t_Amylotriose, no gene assigned.
- BIOT [boundary] ⇌ BIOT [cytosol]. t_BIOT, no gene assigned.
- Choline [boundary] ⇌ Choline [cytosol]. t_Choline, no gene assigned.
- Cytidine [boundary] ⇌ Cytidine [cytosol]. t_Cytidine, no gene assigned.
- Cytosine [boundary] ⇌ Cytosine [cytosol]. t_Cytosine, no gene assigned.
- D-Alanine [boundary] ⇌ D-Alanine [cytosol]. t_DAlanine, no gene assigned.
- Deoxyadenosine [boundary] ⇌ Deoxyadenosine [cytosol]. t_Deoxyadenosine, no gene assigned.
- Deoxycytidine [boundary] ⇌ Deoxycytidine [cytosol]. t_Deoxycytidine, no gene assigned.
- Deoxyguanosine [boundary] ⇌ Deoxyguanosine [cytosol]. t_Deoxyguanosine, no gene assigned.
- Deoxyinosine [boundary] ⇌ Deoxyinosine [cytosol]. t_Deoxyinosine, no gene assigned.
- Deoxyuridine [boundary] ⇌ Deoxyuridine [cytosol]. t_Deoxyuridine, no gene assigned.
- D-Ribose [boundary] ⇌ D-Ribose [cytosol]. t_DRibose, no gene assigned.
- D-Serine [boundary] ⇌ D-Serine [cytosol]. t_DSerine, no gene assigned.
- Glycerol [boundary] ⇌ Glycerol [cytosol]. t_Glycerol, no gene assigned.
- GSH [boundary] ⇌ GSH [cytosol]. t_GSH, no gene assigned.
- Guanine [boundary] ⇌ Guanine [cytosol]. t_Guanine, no gene assigned.
- H2S2O3 [boundary] ⇌ H2S2O3 [cytosol]. t_H2S2O3, no gene assigned.
- Heme [boundary] ⇌ Heme [cytosol]. t_Heme, no gene assigned.
- Homocysteine [boundary] ⇌ Homocysteine [cytosol]. t_Homocysteine, no gene assigned.
- HYXN [boundary] ⇌ HYXN [cytosol]. t_HYXN, no gene assigned.
- Inosine [boundary] ⇌ Inosine [cytosol]. t_Inosine, no gene assigned.
- LACT [boundary] ⇌ LACT [cytosol]. t_LACT, no gene assigned.
- L-Alanine [boundary] ⇌ L-Alanine [cytosol]. t_LAlanine, no gene assigned.
- L-Arabinose [boundary] ⇌ L-Arabinose [cytosol]. t_LArabinose, no gene assigned.
- L-Arginine [boundary] ⇌ L-Arginine [cytosol]. t_LArginine, no gene assigned.
- L-Asparagine [boundary] ⇌ L-Asparagine [cytosol]. t_LAsparagine, no gene assigned.
- L-Aspartate [boundary] ⇌ L-Aspartate [cytosol]. t_LAspartate, no gene assigned.
- L-Cysteine [boundary] ⇌ L-Cysteine [cytosol]. t_LCysteine, no gene assigned.
- L-Glutamate [boundary] ⇌ L-Glutamate [cytosol]. t_LGlutamate, no gene assigned.
- L-Glutamine [boundary] ⇌ L-Glutamine [cytosol]. t_LGlutamine, no gene assigned.
- L-Histidine [boundary] ⇌ L-Histidine [cytosol]. t_LHistidine, no gene assigned.
- L-Inositol [boundary] ⇌ L-Inositol [cytosol]. t_LInositol, no gene assigned.
- L-Isoleucine [boundary] ⇌ L-Isoleucine [cytosol]. t_LIsoleucine, no gene assigned.
- L-Leucine [boundary] ⇌ L-Leucine [cytosol]. t_LLeucine, no gene assigned.
- L-Lysine [boundary] ⇌ L-Lysine [cytosol]. t_LLysine, no gene assigned.
- L-Methionine [boundary] ⇌ L-Methionine [cytosol]. t_LMethionine, no gene assigned.
- L-Phenylalanine [boundary] ⇌ L-Phenylalanine [cytosol]. t_LPhenylalanine, no gene assigned.
- L-Threonine [boundary] ⇌ L-Threonine [cytosol]. t_LThreonine, no gene assigned.
- L-Tryptophan [boundary] ⇌ L-Tryptophan [cytosol]. t_LTryptophan, no gene assigned.
- L-Tyrosine [boundary] ⇌ L-Tyrosine [cytosol]. t_LTyrosine, no gene assigned.
- L-Valine [boundary] ⇌ L-Valine [cytosol]. t_LValine, no gene assigned.
- Maltose [boundary] ⇌ Maltose [cytosol]. t_Maltose, no gene assigned.
- Niacin [boundary] ⇌ Niacin [cytosol]. t_Niacin, no gene assigned.
- Ornithine [boundary] ⇌ Ornithine [cytosol]. t_Ornithine, no gene assigned.
- PPi [boundary] ⇌ PPi [cytosol]. t_PPi, no gene assigned.
- Pyridoxol [boundary] ⇌ Pyridoxol [cytosol]. t_Pyridoxol, no gene assigned.
- XAN [boundary] ⇌ XAN [cytosol]. t_XAN, no gene assigned.
- 5'-Deoxyadenosine [boundary] ⇌ 5'-Deoxyadenosine [cytosol]. t_5Deoxyadenosine, no gene assigned.
- Acetoacetate [boundary] ⇌ Acetoacetate [cytosol]. t_Acetoacetate, no gene assigned.
- Calomide [boundary] ⇌ Calomide [cytosol]. t_Calomide, no gene assigned.
- Cbl [boundary] ⇌ Cbl [cytosol]. t_Cbl, no gene assigned.
- Citrate [boundary] ⇌ Citrate [cytosol]. t_Citrate, no gene assigned.
- Cys-Gly [boundary] ⇌ Cys-Gly [cytosol]. t_CysGly, no gene assigned.
- Dulcose [boundary] ⇌ Dulcose [cytosol]. t_Dulcose, no gene assigned.
- Glycine [boundary] ⇌ Glycine [cytosol]. t_Glycine, no gene assigned.
- Glycolaldehyde [boundary] ⇌ Glycolaldehyde [cytosol]. t_Glycolaldehyde, no gene assigned.
- L-Proline [boundary] ⇌ L-Proline [cytosol]. t_LProline, no gene assigned.
- Maltohexaose [boundary] ⇌ Maltohexaose [cytosol]. t_Maltohexaose, no gene assigned.
- Methanol [boundary] ⇌ Methanol [cytosol]. t_Methanol, no gene assigned.
- N-Acetyl-D-glucosamine [boundary] ⇌ N-Acetyl-D-glucosamine [cytosol]. t_NAcetylDglucosamine, no gene assigned.
- PM [boundary] ⇌ PM [cytosol]. t_PM, no gene assigned.
- Putrescine [boundary] ⇌ Putrescine [cytosol]. t_Putrescine, no gene assigned.
- Pyridoxal [boundary] ⇌ Pyridoxal [cytosol]. t_Pyridoxal, no gene assigned.
- Riboflavin [boundary] ⇌ Riboflavin [cytosol]. t_Riboflavin, no gene assigned.
- Sorbitol [boundary] ⇌ Sorbitol [cytosol]. t_Sorbitol, no gene assigned.
- Spermidine [boundary] ⇌ Spermidine [cytosol]. t_Spermidine, no gene assigned.
- Sucrose [boundary] ⇌ Sucrose [cytosol]. t_Sucrose, no gene assigned.
- Taurine [boundary] ⇌ Taurine [cytosol]. t_Taurine, no gene assigned.
- Thiamin [boundary] ⇌ Thiamin [cytosol]. t_Thiamin, no gene assigned.
- TRHL [boundary] ⇌ TRHL [cytosol]. t_TRHL, no gene assigned.
- Uracil [boundary] ⇌ Uracil [cytosol]. t_Uracil, no gene assigned.
- Uridine [boundary] ⇌ Uridine [cytosol]. t_Uridine, no gene assigned.
- Mn2+ [boundary] ⇌ Mn2+ [cytosol]. t_Mn2+, no gene assigned.
- Formaldehyde [boundary] ⇌ Formaldehyde [cytosol]. t_Formaldehyde, no gene assigned.
- Fumarate [boundary] ⇌ Fumarate [cytosol]. t_Fumarate, no gene assigned.
- Oxidized glutathione [boundary] ⇌ Oxidized glutathione [cytosol]. t_Oxidized glutathione, no gene assigned.
- Adenine [boundary] ⇌ Adenine [cytosol]. t_Adenine, no gene assigned.
- Nicotinamide [boundary] ⇌ Nicotinamide [cytosol]. t_Nicotinamide, no gene assigned.
- 4-Hydroxybenzoate [boundary] ⇌ 4-Hydroxybenzoate [cytosol]. t_4-Hydroxybenzoate, no gene assigned.
- Co2+ [boundary] ⇌ Co2+ [cytosol]. t_Co2+, no gene assigned.
- D-Glutamate [boundary] ⇌ D-Glutamate [cytosol]. t_D-Glutamate, no gene assigned.
- Nitrate [boundary] ⇌ Nitrate [cytosol]. t_Nitrate, no gene assigned.
- Chorismate [boundary] ⇌ Chorismate [cytosol]. t_Chorismate, no gene assigned.
- Folate [boundary] ⇌ Folate [cytosol]. t_Folate, no gene assigned.
- Siroheme [boundary] ⇌ Siroheme [cytosol]. t_Siroheme, no gene assigned.
- Selenate [boundary] ⇌ Selenate [cytosol]. t_Selenate, no gene assigned.
- Menaquinone 7 [boundary] ⇌ Menaquinone 7 [cytosol]. t_Menaquinone 7, no gene assigned.
- NADH [cytosol] + 5 H+ [cytosol] + Menaquinone 7 [cytosol] → NAD [cytosol] + mql7 [cytosol] + 4 H+ [extracellularC]. NADH dehydrogenase (menaquinone-7 & 4 protons) (EC 1.6.5.3), no gene assigned.
- NADH [cytosol] + 3 H+ [cytosol] + Menaquinone 7 [cytosol] → NAD [cytosol] + mql7 [cytosol] + 2 H+ [extracellularC]. NADH dehydrogenase (Menaquinone 7 & 2 protons), no gene assigned.
- 2-Demethylmenaquinone 8 [boundary] ⇌ 2-Demethylmenaquinone 8 [cytosol]. t_2-Demethylmenaquinone 8, no gene assigned.
- NADH [cytosol] + 2-Demethylmenaquinone 8 [cytosol] + H+ [extracellularC] → NAD [cytosol] + 2-Demethylmenaquinol 8 [cytosol]. NADH dehydrogenase (demethylmenaquinone-8 & 3 protons) (periplasm) (EC 1.6.5.3), no gene assigned.
- NADH [cytosol] + 3.8 H+ [cytosol] + 2-Demethylmenaquinone 8 [cytosol] → NAD [cytosol] + 2-Demethylmenaquinol 8 [cytosol] + 2.8 H+ [extracellularC]. NADH dehydrogenase (demethylmenaquinone-8 & 2.8 protons) (EC 1.6.5.3), no gene assigned.
- Menaquinone 8 [boundary] ⇌ Menaquinone 8 [cytosol]. t_Menaquinone 8, no gene assigned.
- NADH [cytosol] + 4 H+ [cytosol] + Menaquinone 8 [cytosol] → NAD [cytosol] + Menaquinol 8 [cytosol] + 3 H+ [extracellularC]. NADH dehydrogenase (menaquinone-8 & 3 protons) (periplasm) (EC 1.6.5.3), no gene assigned.
- NADH [cytosol] + 3 H+ [cytosol] + Menaquinone 8 [cytosol] → NAD [cytosol] + Menaquinol 8 [cytosol] + 2 H+ [extracellularC]. NADH dehydrogenase (menaquinone-8 & 2 protons) (EC 1.6.5.3), no gene assigned.
- Ubiquinone-8 [boundary] ⇌ Ubiquinone-8 [cytosol]. t_Ubiquinone-8, no gene assigned.
- 2-Oxobutyrate [boundary] ⇌ 2-Oxobutyrate [cytosol]. t_2-Oxobutyrate, no gene assigned.
- 3MOP [boundary] ⇌ 3MOP [cytosol]. t_3MOP, no gene assigned.
- Neu5Ac [boundary] ⇌ Neu5Ac [cytosol]. t_Neu5Ac, no gene assigned.
- Glycerol-3-phosphate [boundary] ⇌ Glycerol-3-phosphate [cytosol]. t_Glycerol-3-phosphate, no gene assigned.
- H+ [boundary] ⇌ H+ [cytosol]. t_H+, no gene assigned.
- indol [boundary] ⇌ indol [cytosol]. t_indol, no gene assigned.
- Nicotinamide ribonucleotide [boundary] ⇌ Nicotinamide ribonucleotide [cytosol]. t_Nicotinamide ribonucleotide, no gene assigned.
- PAN [boundary] ⇌ PAN [cytosol]. t_PAN, no gene assigned.
- Pyridoxal phosphate [boundary] ⇌ Pyridoxal phosphate [cytosol]. t_Pyridoxal phosphate, no gene assigned.
- Zn2+ [boundary] ⇌ Zn2+ [cytosol]. t_Zn2+, no gene assigned.
- 1,2-Diacyl-sn-glycerol dioctadecanoyl [boundary] ⇌ 1,2-Diacyl-sn-glycerol dioctadecanoyl [cytosol]. t_1,2-Diacyl-sn-glycerol dioctadecanoyl, no gene assigned.
- meso-2,6-Diaminopimelate [boundary] ⇌ meso-2,6-Diaminopimelate [cytosol]. t_meso-2,6-Diaminopimelate, no gene assigned.
- L-Serine [boundary] ⇌ L-Serine [cytosol]. t_L-Serine, no gene assigned.
- D-Fructose [boundary] ⇌ D-Fructose [cytosol]. t_D-Fructose, no gene assigned.
- D-Mannose [boundary] ⇌ D-Mannose [cytosol]. t_D-Mannose, no gene assigned.
- Cholesterol [boundary] ⇌ Cholesterol [cytosol]. t_Cholesterol, no gene assigned.
- beta D-Galactose [boundary] ⇌ beta D-Galactose [cytosol]. t_beta D-Galactose, no gene assigned.
- L-Fucose [boundary] ⇌ L-Fucose [cytosol]. t_L-Fucose, no gene assigned.
- Arabinan [boundary] ⇌ Arabinan [cytosol]. t_Arabinan, no gene assigned.
- Starch [boundary] ⇌ Starch [cytosol]. t_Starch, no gene assigned.
- octanoate [boundary] ⇌ octanoate [cytosol]. t_octanoate, no gene assigned.
- Melibiose [boundary] ⇌ Melibiose [cytosol]. t_Melibiose, no gene assigned.
- Amylose [boundary] ⇌ Amylose [cytosol]. t_Amylose, no gene assigned.
- Melitose [boundary] ⇌ Melitose [cytosol]. t_Raffinose_Melitose, no gene assigned.
- Isovaleric acid [boundary] ⇌ Isovaleric acid [cytosol]. t_Isovaleric_acid, no gene assigned.
- H2O2 [boundary] ⇌ H2O2 [cytosol]. t_H2O2, no gene assigned.
- NO [boundary] ⇌ NO [cytosol]. t_Nitric_oxide, no gene assigned.
- NADH [cytosol] + 4 H+ [cytosol] + Ubiquinone-8 [cytosol] → NAD [cytosol] + Ubiquinol-8 [cytosol] + 3 H+ [extracellularC]. NADH dehydrogenase (ubiquinone-8 & 3 protons) (periplasm) (EC 1.6.5.3), no gene assigned.
- QH2 [cytosol] → Q [cytosol] + 2 H+ [extracellularC]. NADH:ubiquinone oxidoreductase (EC 1.6.5.3, 1.6.99.3), no gene assigned.
- NADH [cytosol] + 5 H+ [cytosol] + Ubiquinone-8 [cytosol] → NAD [cytosol] + Ubiquinol-8 [cytosol] + 4 H+ [extracellularC]. NADH dehydrogenase (ubiquinone-8 & 4 protons) (EC 1.6.5.3), no gene assigned.
- NADH [cytosol] + 5 H+ [cytosol] + methylmenaquinone 7 [cytosol] → NAD [cytosol] + methymenaquinol 7 [cytosol] + 4 H+ [extracellularC]. NADH dehydrogenase (methylmenaquinone-7 & 4 protons) (EC 1.6.5.3), no gene assigned.
- NADH [cytosol] + 4.5 H+ [cytosol] + Ubiquinone-8 [cytosol] → NAD [cytosol] + Ubiquinol-8 [cytosol] + 3.5 H+ [extracellularC]. NADH dehydrogenase (ubiquinone-8 & 3.5 protons) (EC 1.6.5.3), no gene assigned.
- Sulfite [boundary] ⇌ Sulfite [cytosol]. t_Sulfite, no gene assigned.